# Cardiolipin Biosynthesis CL(8:0/10:0/a-15:0/22:0) (SMP0304493)

Organism: Mus musculus
Category: Metabolite Pathway / Metabolic

## Description
Cardiolipin (CL) is an important component of the inner mitochondrial membrane where it constitutes about 20% of the total lipid composition. It is essential for the optimal function of numerous enzymes that are involved in mitochondrial energy metabolism (Wikipedia). Cardiolipin biosynthesis occurs mainly in the mitochondria, but there also exists an alternative synthesis route for CDP-diacylglycerol that takes place in the endoplasmic reticulum. This second route may supplement this pathway. All membrane-localized enzymes are coloured dark green in the image. First, dihydroxyacetone phosphate (or glycerone phosphate) from glycolysis is used by the cytosolic enzyme glycerol-3-phosphate dehydrogenase [NAD(+)] to synthesize sn-glycerol 3-phosphate. Second, the mitochondrial outer membrane enzyme glycerol-3-phosphate acyltransferase esterifies an acyl-group to the sn-1 position of sn-glycerol 3-phosphate to form 1-acyl-sn-glycerol 3-phosphate (lysophosphatidic acid or LPA). Third, the enzyme 1-acyl-sn-glycerol-3-phosphate acyltransferase converts LPA into phosphatidic acid (PA or 1,2-diacyl-sn-glycerol 3-phosphate) by esterifying an acyl-group to the sn-2 position of the glycerol backbone. PA is then transferred to the inner mitochondrial membrane to continue cardiolipin synthesis. Fourth, magnesium-dependent phosphatidate cytidylyltransferase catalyzes the conversion of PA into CDP-diacylglycerol. Fifth, CDP-diacylglycerol--glycerol-3-phosphate 3-phosphatidyltransferase synthesizes phosphatidylglycerophosphate (PGP). Sixth, phosphatidylglycerophosphatase and protein-tyrosine phosphatase dephosphorylates PGP to form phosphatidylglycerol (PG). Last, cardiolipin synthase catalyzes the synthesis of cardiolipin by transferring a phosphatidyl group from a second CDP-diacylglycerol to PG. It requires a divalent metal cation cofactor.

## Reactions among these elements
1. Dihydroxyacetone phosphate + NADH => Glycerol 3-phosphate + NAD; catalysed by Glycerol-3-phosphate dehydrogenase [NAD(+)], cytoplasmic (Gpd1)
2. Octanoyl-CoA + Glycerol 3-phosphate => Coenzyme A + LysoPA(8:0/0:0); catalysed by Glycerol-3-phosphate acyltransferase (Gpam)

## Proteins
Glycerol-3-phosphate dehydrogenase [NAD(+)], cytoplasmic (Gpd1, P13707); Glycerol-3-phosphate dehydrogenase [NAD(+)], cytoplasmic (Gpd1, Q5DTS5); 1-Acyl-sn-glycerol-3-phosphate acyltransferase epsilon (Agpat5, Q9D1E8); 1-acyl-sn-glycerol-3-phosphate acyltransferase epsilon (Agpat5, Q8CGN6); Phosphatidate cytidylyltransferase 2 (Cds2, Q99L43); Phosphatidate cytidylyltransferase 2 (Cds2, Q6NSU1); CDP-diacylglycerol--glycerol-3-phosphate 3-phosphatidyltransferase, mitochondrial (Pgs1, Q8BHF7); CDP-diacylglycerol--glycerol-3-phosphate 3-phosphatidyltransferase, mitochondrial (Pgs1, Q8R4R7); Phosphatidylglycerophosphatase and protein-tyrosine phosphatase 1 (Ptpmt1, Q66GT5); Phosphatidylglycerophosphatase and protein-tyrosine phosphatase 1 (Ptpmt1, Q9D622); Glycerol-3-phosphate acyltransferase; Cardiolipin synthase

## Genes in the diagram
Gpam, Crls1

## Metabolites
Coenzyme A; Cytidine monophosphate; Cytidine triphosphate; Decanoyl-CoA; Dihydroxyacetone phosphate; Glycerol 3-phosphate; Hydrogen Ion; LysoPA(8:0/0:0); NAD; NADH; Octanoyl-CoA; PA(8:0/10:0); PG(16:0/16:0); Phosphate; Pyrophosphate; Water

## References
PMID 3027100, PMID 3755721, PMID 3015943, PMID 1721057, PMID 16682971, PMID 16141072